Organism: Haemophilus influenzae F3047
Category: Metabolite Pathway / Metabolic
Propagated by homology from SMP0653520

## Summary
The metabolism of 1-Acyl-sn-glycero-3-phosphoethanolamine compounds represents a tightly coordinated sequence of biosynthetic and degradative processes that connect lipid metabolism with central carbon pathways such as glycolysis. The pathway typically begins with the formation of glycerol 3-phosphate, generated through the NADPH-dependent reduction of dihydroxyacetone phosphate (DHAP) by glycerol-3-phosphate dehydrogenase, linking the lipid pathway to glycolytic intermediates. This glycerol 3-phosphate then serves as a foundational scaffold for phospholipid biosynthesis. In the first acylation step, glycerol-3-phosphate acyltransferase transfers an acyl group from a corresponding acyl-CoA (such as lauroyl-, myristoyl-, or palmitoyl-CoA) to the sn-1 position, producing a lysophosphatidic acid (LysoPA) species. A second acyl chain, typically unsaturated, is added at the sn-2 position by 1-acylglycerol-3-phosphate O-acyltransferase, forming a fully acylated phosphatidic acid (PA). This PA is then activated by CDP-diglyceride synthetase using cytidine triphosphate (CTP) to yield CDP-diacylglycerol (CDP-DG), a key intermediate in the biosynthesis of phospholipids. Through the action of phosphatidylserine synthase, L-serine is incorporated to form phosphatidylserine (PS), which is subsequently decarboxylated by phosphatidylserine decarboxylase to produce phosphatidylethanolamine (PE). This PE can then undergo N-acylation of its ethanolamine headgroup, catalyzed by phospholipase A1, which transfers an additional acyl group (often saturated) from an acyl-CoA to form 1-Acyl-sn-glycero-3-phosphoethanolamine (N-acyl-PE). At this point, the N-acyl-PE molecule may function as a membrane-associated signaling or structural lipid. However, it can also be routed back into central metabolism. Glycerophosphoryl diester phosphodiesterase hydrolyzes the compound to yield 1-acyl-sn-glycerol 3-phosphate, ethanolamine, and a proton. The liberated ethanolamine is further catabolized by ethanolamine ammonia-lyase, which converts it into acetaldehyde and ammonia. Acetaldehyde is then oxidized by acetaldehyde dehydrogenase in the presence of NAD⁺ and Coenzyme A to form acetyl-CoA, a core metabolic intermediate that feeds directly into the TCA cycle or glycolysis via the acetyl-CoA.

Pathway: 2-Acyl-sn-glycero-3-phosphoethanolamine (N-C18:0) metabolism (SMP0709591)